SRR9220127.asm1 (Gibbons-Lab/2021_microbiome_course_data): Lipids
Organism: an organism or community that the file does not name
10 reactions and 12 genes.
The model file names no subsystems; reactions are grouped by the subsystem or pathway that their identifiers have in BiGG, VMH, KEGG or MetaCyc, so a group may be only a fragment of its pathway.

- Acetyl-CoA + Decanoyl CoA <=> 3-Oxododecanoyl-CoA + CoA in the cytosol. Acetyl CoA C acyltransferase  decanoyl CoA (EC 2.3.1.16), encoded by k141_418_81.
- Acetyl-CoA + Dodecanoyl CoA n C120CoA <=> 3-Oxotetradecanoyl-CoA + CoA in the cytosol. Acetyl CoA C acyltransferase  dodecanoyl CoA, encoded by k141_418_81.
- Decanoyl CoA + NAD+ <=> Trans-Dec-2-enoyl-CoA + H+ + NADH in the cytosol. Acyl CoA dehydrogenase  decanoyl CoA (EC 1.3.99.3), encoded by k141_137_97.
- Dodecanoyl CoA n C120CoA + NAD+ <=> H+ + NADH + Trans Dodec 2 enoyl CoA in the cytosol. Acyl CoA dehydrogenase  dodecanoyl CoA, encoded by k141_137_97.
- (S)-3-Hydroxydodecanoyl-CoA <=> H2O + Trans Dodec 2 enoyl CoA in the cytosol. 3 hydroxyacyl CoA dehydratase  3 hydroxydodecanoyl CoA (EC 4.2.1.17, 4.2.1.74), encoded by k141_18_7.
- NAD+ + Palmitoyl-CoA (n-C16:0CoA) <=> H+ + Trans-Hexadec-2-enoyl-CoA + NADH in the cytosol. Acyl-CoA dehydrogenase (hexadecanoyl-CoA), encoded by k141_137_97 or k141_472_7.
- Acetoacetyl-CoA + H+ + NADH <=> S 3 Hydroxybutyryl CoA + NAD+ in the cytosol. 3 hydroxyacyl CoA dehydrogenase  acetoacetyl CoA (EC 1.1.1.35), encoded by k141_18_9.
- S 3 Hydroxybutyryl CoA <=> Crotonoyl-CoA + H2O in the cytosol. 3 hydroxyacyl CoA dehydratase  3 hydroxybutanoyl CoA (EC 4.2.1.150, 4.2.1.17, 4.2.1.55), encoded by k141_18_7.
- 3-Hydroxy-2-methylpropanoate + NAD+ => H+ + S Methylmalonate semialdehyde + NADH in the cytosol. 3 hydroxyacyl CoA dehydrogenase, encoded by k141_18_9.
- Acetyl-CoA + 17 H+ + 6 Malonyl CoA + 12 NADPH => 6 CO2 + 7 CoA + 5 H2O + 12 NADP+ + Tetradecanoate (n-C14:0) in the cytosol. B-ketoacyl synthetase (n-C14:0) (EC 2.3.1.41), encoded by (k141_131_15 and k141_445_53 and k141_671_61 and k141_69_4 and k141_77_9) or (k141_131_15 and k141_538_107 and k141_671_61 and k141_69_4 and k141_710_40 and k141_77_9).

Genes: k141_418_81, k141_137_97, k141_472_7, k141_18_7, k141_18_9, k141_131_15, k141_445_53, k141_671_61, k141_69_4, k141_77_9, k141_538_107, k141_710_40